One subsystem of 85963.7 (emmamglass/PATHGENN), a genome-scale metabolic model of Helicobacter pylori J99: 8 reactions and 6 genes.
The model file names no subsystems; reactions are grouped by the subsystem or pathway that their identifiers have in BiGG, VMH, KEGG or MetaCyc, so a group may be only a fragment of its pathway.
Gene identifiers with a prefix, such as hpye:HPOKI154_04080, appear to be sequence matches in KEGG and can belong to other species.

- 3 H2O + GTP → 2,5-Diamino-6-(5'-phosphoribosylamino)-4-pyrimidineone + PPi + Formate + 3 H+ in the cytosol. GTP 7,8-8,9-dihydrolase (diphosphate-forming) (EC 3.5.4.25), encoded by hpye:HPOKI154_04080 or hpj:jhp_0740.
- H2O + H+ + 2,5-Diamino-6-(5'-phosphoribosylamino)-4-pyrimidineone → 5-Amino-6--5-phosphoribosylaminouracil + NH3 in the cytosol. 2,5-Diamino-6-hydroxy-4-(5-phosphoribosylamino)-pyrimidine 2-aminohydrolase (EC 3.5.4.26), encoded by hpj:jhp_1398.
- 5-Amino-6--5-phosphoribitylaminouracil + NADP ⇌ NADPH + H+ + 5-Amino-6--5-phosphoribosylaminouracil in the cytosol. 5-Amino-6-(5-Phosphoribitylamino)Uracil:Nadp+ 1'-Oxidoreductase (EC 1.1.1.193), encoded by hpj:jhp_1398.
- D-Ribulose5-phosphate → 3-4-dihydroxy-2-butanone4-phosphate + Formate + H+ in the cytosol. 3,4-Dihydroxy-2-butanone 4-phosphate synthase (EC 4.1.99.12), encoded by hpj:jhp_0740.
- 4--1-D-Ribitylamino-5-aminouracil + 3-4-dihydroxy-2-butanone4-phosphate → 6-7-Dimethyl-8--1-D-ribityllumazine + 2 H2O + Phosphate + H+ in the cytosol. 5-amino-6-(D-ribitylamino)uracil butanedionetransferase (EC 2.5.1.78), encoded by hpj:jhp_0002.
- H+ + 2 6-7-Dimethyl-8--1-D-ribityllumazine → Riboflavin + 4--1-D-Ribitylamino-5-aminouracil in the cytosol. 6,7-Dimethyl-8-(1-D-ribityl)lumazine:6,7-dimethyl-8-(1-D-ribityl) (EC 2.5.1.9), encoded by hpj:jhp_1482.
- Riboflavin + ATP ⇌ FMN + ADP in the cytosol. ATP:riboflavin 5'-phosphotransferase (EC 2.7.1.26), encoded by hpj:jhp_0338.
- ATP + FMN → FAD + PPi in the cytosol. ATP:FMN adenylyltransferase (EC 2.7.7.2), encoded by hpj:jhp_0338.

Genes: hpj:jhp_0338, hpye:HPOKI154_04080, hpj:jhp_0740, hpj:jhp_1398, hpj:jhp_0002, hpj:jhp_1482

Subsystem: Riboflavin metabolism